# Biosynthesis of cofactors - Enterococcus lactis
KEGG pathway elac01240
Organism: Enterococcus lactis (Prokaryotes > Bacteria > Bacilli > Enterococcus)
The steps and any description are KEGG's general ones. This genome's genes are matched to them by orthology.
Class: Pathway map

Riboflavin biosynthesis, plants and bacteria, GTP => riboflavin/FMN/FAD (module M00125, complete in this genome)
1. GTP => 2,5-Diamino-6-(5-phospho-D-ribosylamino)pyrimidin-4(3H)-one. GTP + 4 H2O <=> Formate + 2,5-Diamino-6-(5-phospho-D-ribosylamino)pyrimidin-4(3H)-one + 2 Orthophosphate (R00425, EC 3.5.4.25). Catalysed by 3,4-dihydroxy 2-butanone 4-phosphate synthase / GTP cyclohydrolase II: I4Q40_00185.
2. 2,5-Diamino-6-(5-phospho-D-ribosylamino)pyrimidin-4(3H)-one => 5-Amino-6-(5'-phosphoribosylamino)uracil. 2,5-Diamino-6-(5-phospho-D-ribosylamino)pyrimidin-4(3H)-one + H2O <=> 5-Amino-6-(5'-phosphoribosylamino)uracil + Ammonia (R03459, EC 3.5.4.26). Catalysed by diaminohydroxyphosphoribosylaminopyrimidine deaminase / 5-amino-6-(5-phosphoribosylamino)uracil reductase: ribD (I4Q40_00175).
3. 5-Amino-6-(5'-phosphoribosylamino)uracil => 5-Amino-6-(5'-phospho-D-ribitylamino)uracil. 5-Amino-6-(5'-phospho-D-ribitylamino)uracil + NADP+ <=> 5-Amino-6-(5'-phosphoribosylamino)uracil + NADPH + H+ (R03458, EC 1.1.1.193). Catalysed by diaminohydroxyphosphoribosylaminopyrimidine deaminase / 5-amino-6-(5-phosphoribosylamino)uracil reductase: ribD.
4. 5-Amino-6-(5'-phospho-D-ribitylamino)uracil => 5-Amino-6-(1-D-ribitylamino)uracil. 5-Amino-6-(5'-phospho-D-ribitylamino)uracil + H2O <=> 5-Amino-6-(1-D-ribitylamino)uracil + Orthophosphate (R07280, EC 3.1.3.104). Catalysed by 5-amino-6-(5-phospho-D-ribitylamino)uracil phosphatase: I4Q40_08875, I4Q40_11770.
5. New starting compound: D-Ribulose 5-phosphate => L-3,4-Dihydroxybutan-2-one 4-phosphate. D-Ribulose 5-phosphate <=> L-3,4-Dihydroxybutan-2-one 4-phosphate + Formate (R07281, EC 4.1.99.12). Catalysed by 3,4-dihydroxy 2-butanone 4-phosphate synthase / GTP cyclohydrolase II: I4Q40_00185.
6. 5-Amino-6-(1-D-ribitylamino)uracil + L-3,4-Dihydroxybutan-2-one 4-phosphate => 6,7-Dimethyl-8-(D-ribityl)lumazine. 5-Amino-6-(1-D-ribitylamino)uracil + L-3,4-Dihydroxybutan-2-one 4-phosphate <=> 6,7-Dimethyl-8-(D-ribityl)lumazine + 2 H2O + Orthophosphate (R04457, EC 2.5.1.78). Catalysed by 6,7-dimethyl-8-ribityllumazine synthase: I4Q40_00190.
7. 6,7-Dimethyl-8-(D-ribityl)lumazine => Riboflavin. 2 6,7-Dimethyl-8-(D-ribityl)lumazine <=> Riboflavin + 5-Amino-6-(1-D-ribitylamino)uracil (R00066, EC 2.5.1.9). Catalysed by riboflavin synthase: I4Q40_00180.
8. Riboflavin => FMN. ATP + Riboflavin <=> ADP + FMN (R00549, EC 2.7.1.26). Catalysed by riboflavin kinase / FMN adenylyltransferase: ribF (I4Q40_05260).
9. FMN => FAD. ATP + FMN <=> Diphosphate + FAD (R00161, EC 2.7.7.2). Catalysed by riboflavin kinase / FMN adenylyltransferase: ribF.

Pyrimidine ribonucleotide biosynthesis, UMP => UDP/UTP,CDP/CTP (module M00052, complete in this genome)
1. UMP <=> UDP. ATP + UMP <=> ADP + UDP (R00158, EC 2.7.4.22). Catalysed by uridylate kinase: I4Q40_05185.
2. UDP <=> UTP. ATP + UDP <=> ADP + UTP (R00156, EC 2.7.4.6). Catalysed by nucleoside-diphosphate kinase: ndk (I4Q40_03205).
3. UTP => CTP. ATP + UTP + Ammonia <=> ADP + Orthophosphate + CTP (R00571, EC 6.3.4.2). Catalysed by CTP synthase: I4Q40_10215. Alternatively: ATP + UTP + L-Glutamine + H2O <=> ADP + Orthophosphate + CTP + L-Glutamate (R00573, EC 6.3.4.2). Catalysed by CTP synthase: I4Q40_10215.
4. CTP <=> CDP. ATP + CDP <=> ADP + CTP (R00570, EC 2.7.4.6). Catalysed by nucleoside-diphosphate kinase: ndk.

Coenzyme A biosynthesis, pantothenate => CoA (module M00120, complete in this genome)
1. Pantothenate => D-4'-Phosphopantothenate. ATP + Pantothenate <=> ADP + D-4'-Phosphopantothenate (R03018, EC 2.7.1.33). Catalysed by type I pantothenate kinase: I4Q40_00215.
2. D-4'-Phosphopantothenate => (R)-4'-Phosphopantothenoyl-L-cysteine. CTP + D-4'-Phosphopantothenate + L-Cysteine <=> CMP + Diphosphate + (R)-4'-Phosphopantothenoyl-L-cysteine (R04231, EC 6.3.2.5). Catalysed by phosphopantothenate---cysteine ligase (CTP): I4Q40_03480.
3. (R)-4'-Phosphopantothenoyl-L-cysteine => Pantetheine 4'-phosphate. (R)-4'-Phosphopantothenoyl-L-cysteine <=> Pantetheine 4'-phosphate + CO2 (R03269, EC 4.1.1.36). Catalysed by phosphopantothenoylcysteine decarboxylase: coaC (I4Q40_03475).
4. Pantetheine 4'-phosphate => Dephospho-CoA. ATP + Pantetheine 4'-phosphate <=> Diphosphate + Dephospho-CoA (R03035, EC 2.7.7.3). Catalysed by pantetheine-phosphate adenylyltransferase: coaD (I4Q40_07675).
5. Dephospho-CoA => CoA. ATP + Dephospho-CoA <=> ADP + CoA (R00130, EC 2.7.1.24). Catalysed by dephospho-CoA kinase: I4Q40_05815.

Adenine ribonucleotide biosynthesis, IMP => ADP,ATP (module M00049, complete in this genome)
1. IMP => N6-(1,2-Dicarboxyethyl)-AMP. GTP + IMP + L-Aspartate <=> GDP + Orthophosphate + N6-(1,2-Dicarboxyethyl)-AMP (R01135, EC 6.3.4.4). Catalysed by adenylosuccinate synthase: I4Q40_00065.
2. N6-(1,2-Dicarboxyethyl)-AMP => AMP. N6-(1,2-Dicarboxyethyl)-AMP <=> Fumarate + AMP (R01083, EC 4.3.2.2). Catalysed by adenylosuccinate lyase: purB (I4Q40_07855).
3. AMP => ADP. ATP + AMP <=> 2 ADP (R00127, EC 2.7.4.3). Catalysed by adenylate kinase: I4Q40_00430.
4. ADP => ATP. ATP + NDP <=> ADP + Nucleoside triphosphate (R00331, EC 2.7.4.6). Catalysed by nucleoside-diphosphate kinase: ndk.

C1-unit interconversion, prokaryotes (module M00140, complete in this genome)
1. Tetrahydrofolate => 5,10-Methylenetetrahydrofolate. 5,10-Methylenetetrahydrofolate + Glycine + H2O <=> Tetrahydrofolate + L-Serine (R00945, EC 2.1.2.1). Catalysed by glycine hydroxymethyltransferase: I4Q40_10875.
2. 5,10-Methylenetetrahydrofolate <=> 5,10-Methenyltetrahydrofolate. 5,10-Methylenetetrahydrofolate + NADP+ <=> 5,10-Methenyltetrahydrofolate + NADPH (R01220, EC 1.5.1.5). Catalysed by methylenetetrahydrofolate dehydrogenase (NADP+) / methenyltetrahydrofolate cyclohydrolase: I4Q40_09890.
3. 5,10-Methenyltetrahydrofolate <=> 10-Formyltetrahydrofolate. 5,10-Methenyltetrahydrofolate + H2O <=> 10-Formyltetrahydrofolate + H+ (R01655, EC 3.5.4.9). Catalysed by methylenetetrahydrofolate dehydrogenase (NADP+) / methenyltetrahydrofolate cyclohydrolase: I4Q40_09890.
4. 10-Formyltetrahydrofolate => Tetrahydrofolate. Tetrahydrofolate + Formate + ATP <=> ADP + Orthophosphate + 10-Formyltetrahydrofolate (R00943, EC 6.3.4.3). Catalysed by formate--tetrahydrofolate ligase: I4Q40_06660.

Pimeloyl-ACP biosynthesis, BioC-BioH pathway, malonyl-ACP => pimeloyl-ACP (module M00572, partly present)
1. Malonyl-[acyl-carrier protein] => Malonyl-[acp] methyl ester. Reaction R09543. No gene is listed for this step.
2. Malonyl-[acp] methyl ester => 3-Ketoglutaryl-[acp] methyl ester. Malonyl-[acp] methyl ester + Malonyl-[acyl-carrier protein] <=> 3-Ketoglutaryl-[acp] methyl ester + CO2 + Acyl-carrier protein (R10115, EC 2.3.1.179). Catalysed by 3-oxoacyl-[acyl-carrier-protein] synthase II: fabF (I4Q40_08985).
3. 3-Ketoglutaryl-[acp] methyl ester => 3-Hydroxyglutaryl-[acp] methyl ester. 3-Ketoglutaryl-[acp] methyl ester + NADPH + H+ <=> 3-Hydroxyglutaryl-[acp] methyl ester + NADP+ (R10116, EC 1.1.1.100). Catalysed by 3-oxoacyl-[acyl-carrier protein] reductase: I4Q40_00715, fabG (I4Q40_08990).
4. 3-Hydroxyglutaryl-[acp] methyl ester => Enoylglutaryl-[acp] methyl ester. 3-Hydroxyglutaryl-[acp] methyl ester <=> Enoylglutaryl-[acp] methyl ester + H2O (R10117, EC 4.2.1.59). Catalysed by 3-hydroxyacyl-[acyl-carrier-protein] dehydratase: fabZ (I4Q40_06415), fabZ (I4Q40_08975).
5. Enoylglutaryl-[acp] methyl ester => Glutaryl-[acp] methyl ester. Enoylglutaryl-[acp] methyl ester + NADPH + H+ <=> Glutaryl-[acp] methyl ester + NADP+ (R10118, EC 1.3.1.10). Catalysed by enoyl-[acyl-carrier protein] reductase I: fabI (I4Q40_06410).
6. Glutaryl-[acp] methyl ester => 3-Ketopimeloyl-[acp] methyl ester. Glutaryl-[acp] methyl ester + Malonyl-[acyl-carrier protein] <=> 3-Ketopimeloyl-[acp] methyl ester + CO2 + Acyl-carrier protein (R10119, EC 2.3.1.179). Catalysed by 3-oxoacyl-[acyl-carrier-protein] synthase II: fabF.
7. 3-Ketopimeloyl-[acp] methyl ester => 3-Hydroxypimeloyl-[acp] methyl ester. 3-Ketopimeloyl-[acp] methyl ester + NADPH + H+ <=> 3-Hydroxypimeloyl-[acp] methyl ester + NADP+ (R10120, EC 1.1.1.100). Catalysed by 3-oxoacyl-[acyl-carrier protein] reductase: I4Q40_00715, fabG.
8. 3-Hydroxypimeloyl-[acp] methyl ester => Enoylpimeloyl-[acp] methyl ester. 3-Hydroxypimeloyl-[acp] methyl ester <=> Enoylpimeloyl-[acp] methyl ester + H2O (R10121, EC 4.2.1.59). Catalysed by 3-hydroxyacyl-[acyl-carrier-protein] dehydratase: fabZ.
9. Enoylpimeloyl-[acp] methyl ester => Pimeloyl-[acyl-carrier protein] methyl ester. Enoylpimeloyl-[acp] methyl ester + NADPH + H+ <=> Pimeloyl-[acyl-carrier protein] methyl ester + NADP+ (R10122, EC 1.3.1.10). Catalysed by enoyl-[acyl-carrier protein] reductase I: fabI.
10. Pimeloyl-[acyl-carrier protein] methyl ester => Pimeloyl-[acyl-carrier protein]. Reaction R09725. No gene is listed for this step.

Glutathione biosynthesis, glutamate => glutathione (module M00118, partly present)
1. L-Glutamate => gamma-L-Glutamyl-L-cysteine. ATP + L-Glutamate + L-Cysteine <=> ADP + Orthophosphate + gamma-L-Glutamyl-L-cysteine (R00894, EC 6.3.2.2). Catalysed by glutamate---cysteine ligase: gshAB (I4Q40_00580).
2. gamma-L-Glutamyl-L-cysteine => Glutathione. ATP + gamma-L-Glutamyl-L-cysteine + Glycine <=> ADP + Orthophosphate + Glutathione (R00497, EC 6.3.2.3). Catalysed by glutamate---cysteine ligase / glutathione synthase: gshAB.

Further reactions
  L-Glutamate => L-Glutamyl-tRNA(Glu). tRNA(Glu) + L-Glutamate + ATP <=> L-Glutamyl-tRNA(Glu) + Diphosphate + AMP (R05578, EC 6.1.1.24). Catalysed by nondiscriminating glutamyl-tRNA synthetase: I4Q40_12525.
  Coproporphyrinogen III => Protoporphyrinogen IX. Coproporphyrinogen III + 2 S-Adenosyl-L-methionine <=> Protoporphyrinogen IX + 2 CO2 + 2 L-Methionine + 2 5'-Deoxyadenosine (R06895, EC 1.3.98.3). Catalysed by oxygen-independent coproporphyrinogen III oxidase: I4Q40_05365.
  Adenylyl-[sulfur-carrier protein] => Thiocarboxy-[sulfur-carrier protein]. [Enzyme]-S-sulfanylcysteine + Adenylyl-[sulfur-carrier protein] + Reduced acceptor <=> AMP + Thiocarboxy-[sulfur-carrier protein] + [Enzyme]-cysteine + Acceptor (R07461, EC 2.8.1.4). Catalysed by tRNA uracil 4-sulfurtransferase: thiI (I4Q40_10315).
  4-Amino-2-methyl-5-(phosphooxymethyl)pyrimidine => 4-Amino-5-hydroxymethyl-2-methylpyrimidine diphosphate. ATP + 4-Amino-2-methyl-5-(phosphooxymethyl)pyrimidine <=> ADP + 4-Amino-5-hydroxymethyl-2-methylpyrimidine diphosphate (R04509, EC 2.7.4.7). Catalysed by hydroxymethylpyrimidine/phosphomethylpyrimidine kinase: thiD (I4Q40_08480).
  1,4-Dihydroxy-2-naphthoate + all-trans-Polyprenyl diphosphate => Demethylmenaquinol. all-trans-Polyprenyl diphosphate + 1,4-Dihydroxy-2-naphthoate <=> Demethylmenaquinol + Diphosphate + CO2 (R10757, EC 2.5.1.74). Catalysed by 1,4-dihydroxy-2-naphthoate polyprenyltransferase: menA (I4Q40_12950).
  Nicotinate D-ribonucleotide => Deamino-NAD+. ATP + Nicotinate D-ribonucleotide <=> Diphosphate + Deamino-NAD+ (R03005, EC 2.7.7.18). Catalysed by nicotinate-nucleotide adenylyltransferase: I4Q40_08940.
  Deamino-NAD+ => NAD+. ATP + Deamino-NAD+ + Ammonia <=> AMP + Diphosphate + NAD+ (R00189, EC 6.3.1.5). Catalysed by NAD+ synthase: nadE (I4Q40_11120).
  D-Fructose 6-phosphate => D-Mannose 6-phosphate. D-Mannose 6-phosphate <=> D-Fructose 6-phosphate (R00772, EC 5.3.1.8). Catalysed by mannose-6-phosphate isomerase: manA (I4Q40_10980).
  Dihydropteroate => Dihydrofolate. ATP + Dihydropteroate + L-Glutamate <=> ADP + Orthophosphate + Dihydrofolate (R02237, EC 6.3.2.12, 6.3.2.17). Catalysed by dihydrofolate synthase / folylpolyglutamate synthase: I4Q40_10300.
  Dihydrofolate <=> Tetrahydrofolate. Tetrahydrofolate + NAD+ <=> Dihydrofolate + NADH + H+ (R00936, EC 1.5.1.3). Catalysed by dihydrofolate reductase: I4Q40_05025, I4Q40_08225.
  Dihydrofolate <=> Tetrahydrofolate. Tetrahydrofolate + NADP+ <=> Dihydrofolate + NADPH + H+ (R00939, EC 1.5.1.3). Catalysed by dihydrofolate reductase: I4Q40_05025, I4Q40_08225.
  D-Glucose 1-phosphate => UDP-glucose. UTP + D-Glucose 1-phosphate <=> Diphosphate + UDP-glucose (R00289, EC 2.7.7.9). Catalysed by UTP--glucose-1-phosphate uridylyltransferase: galU (I4Q40_04180), galU (I4Q40_10615).
  UDP-glucose => UDP-glucuronate. UDP-glucose + H2O + 2 NAD+ <=> UDP-glucuronate + 2 NADH + 2 H+ (R00286, EC 1.1.1.22). Catalysed by UDPglucose 6-dehydrogenase: I4Q40_04450.
  2-Dehydropantoate => (R)-Pantoate. (R)-Pantoate + NADP+ <=> 2-Dehydropantoate + NADPH + H+ (R02472, EC 1.1.1.169). Catalysed by 2-dehydropantoate 2-reductase: I4Q40_01585, I4Q40_03260.
  Thiamine => Thiamin diphosphate. ATP + Thiamine <=> AMP + Thiamin diphosphate (R00619, EC 2.7.6.2). Catalysed by thiamine pyrophosphokinase: I4Q40_12315.
  L-Glutamine => Carbamoyl phosphate. 2 ATP + L-Glutamine + HCO3- + H2O <=> 2 ADP + Orthophosphate + L-Glutamate + Carbamoyl phosphate (R00575, EC 6.3.5.5). Catalysed by carbamoyl-phosphate synthase large subunit: carB (I4Q40_06710); carbamoyl-phosphate synthase small subunit: carA (I4Q40_06705).
  Carbamoyl phosphate => N-Carbamoyl-L-aspartate. Carbamoyl phosphate + L-Aspartate <=> Orthophosphate + N-Carbamoyl-L-aspartate (R01397, EC 2.1.3.2). Catalysed by aspartate carbamoyltransferase catalytic subunit: I4Q40_06695.
  N-Carbamoyl-L-aspartate => (S)-Dihydroorotate. (S)-Dihydroorotate + H2O <=> N-Carbamoyl-L-aspartate (R01993, EC 3.5.2.3). Catalysed by dihydroorotase: I4Q40_06700.
  (S)-Dihydroorotate => Orotate. (S)-Dihydroorotate + Fumarate <=> Orotate + Succinate (R01867, EC 1.3.98.1). Catalysed by dihydroorotate dehydrogenase (fumarate): I4Q40_07110.
  (S)-Dihydroorotate => Orotate. (S)-Dihydroorotate + NAD+ <=> Orotate + H+ + NADH (R01869, EC 1.3.1.14). Catalysed by dihydroorotate dehydrogenase electron transfer subunit: I4Q40_06715; dihydroorotate dehydrogenase (NAD+) catalytic subunit: I4Q40_06720.
  Orotidine 5'-phosphate => UMP. Orotidine 5'-phosphate <=> UMP + CO2 (R00965, EC 4.1.1.23). Catalysed by orotidine-5'-phosphate decarboxylase: I4Q40_06725.
  L-Valine <=> 3-Methyl-2-oxobutanoic acid. L-Valine + 2-Oxoglutarate <=> 3-Methyl-2-oxobutanoic acid + L-Glutamate (R01214, EC 2.6.1.42). Catalysed by branched-chain amino acid aminotransferase: I4Q40_06405.
  Dihydrolipoylprotein => Enzyme N6-(dihydrolipoyl)lysine. Dihydrolipoylprotein + Lipoyl-carrier protein E2 <=> Glycine cleavage system H + Enzyme N6-(dihydrolipoyl)lysine (R12432, EC 2.3.1.204). Catalysed by lipoyl-[GcvH]:protein N-lipoyltransferase: I4Q40_03840.
  Phylloquinone => Phylloquinol. Phylloquinone + NADH + H+ <=> Phylloquinol + NAD+ (R03816, EC 1.6.5.2). Catalysed by NAD(P)H dehydrogenase (quinone): I4Q40_12615.
  Menaquinone => Menaquinol. Menaquinone + H+ + NADH <=> Menaquinol + NAD+ (R02964, EC 1.6.5.2). Catalysed by NAD(P)H dehydrogenase (quinone): I4Q40_12615.
  NAD+ => NADP+. ATP + NAD+ <=> ADP + NADP+ (R00104, EC 2.7.1.23). Catalysed by NAD+ kinase: I4Q40_11515.
  Dihydrofolate <=> Folate. Dihydrofolate + NAD+ <=> Folate + NADH + H+ (R02235, EC 1.5.1.3). Catalysed by dihydrofolate reductase: I4Q40_05025, I4Q40_08225.
  Folate => Tetrahydrofolate. Tetrahydrofolate + 2 NAD+ <=> Folate + 2 NADH + 2 H+ (R00937, EC 1.5.1.3). Catalysed by dihydrofolate reductase: I4Q40_05025, I4Q40_08225.
  Tetrahydrofolate <=> THF-L-glutamate. ATP + Tetrahydrofolate + L-Glutamate <=> ADP + Orthophosphate + THF-L-glutamate (R00942, EC 6.3.2.17). Catalysed by dihydrofolate synthase / folylpolyglutamate synthase: I4Q40_10300.
  Folate => Tetrahydrofolate. Tetrahydrofolate + 2 NADP+ <=> Folate + 2 NADPH + 2 H+ (R00940, EC 1.5.1.3). Catalysed by dihydrofolate reductase: I4Q40_05025, I4Q40_08225.
  Dihydrofolate <=> Folate. Dihydrofolate + NADP+ <=> Folate + NADPH + H+ (R02236, EC 1.5.1.3). Catalysed by dihydrofolate reductase: I4Q40_05025, I4Q40_08225.
  4-Amino-5-hydroxymethyl-2-methylpyrimidine => 4-Amino-2-methyl-5-(phosphooxymethyl)pyrimidine. ATP + 4-Amino-5-hydroxymethyl-2-methylpyrimidine <=> ADP + 4-Amino-2-methyl-5-(phosphooxymethyl)pyrimidine (R03471, EC 2.7.1.49). Catalysed by hydroxymethylpyrimidine/phosphomethylpyrimidine kinase: thiD.
  Enzyme N6-(dihydrolipoyl)lysine <=> Enzyme N6-(lipoyl)lysine. Enzyme N6-(dihydrolipoyl)lysine + NAD+ <=> Enzyme N6-(lipoyl)lysine + NADH + H+ (R07618, EC 1.8.1.4). Catalysed by dihydrolipoyl dehydrogenase: lpdA (I4Q40_07735).
  Pyridoxal <=> Pyridoxal phosphate. ATP + Pyridoxal <=> ADP + Pyridoxal phosphate (R00174, EC 2.7.1.35). Catalysed by pyridoxine kinase: I4Q40_06985.
  L-Methionine => S-Adenosyl-L-methionine. Orthophosphate + Diphosphate + S-Adenosyl-L-methionine <=> ATP + L-Methionine + H2O (R00177, EC 2.5.1.6). Catalysed by S-adenosylmethionine synthetase: I4Q40_12065.
  Nicotinate => Nicotinate D-ribonucleotide. Nicotinate D-ribonucleotide + Diphosphate + ADP + Orthophosphate <=> Nicotinate + 5-Phospho-alpha-D-ribose 1-diphosphate + ATP + H2O + H+ (R01724, EC 6.3.4.21). Catalysed by nicotinate phosphoribosyltransferase: I4Q40_11125.
  Pyridoxine <=> Pyridoxine phosphate. ATP + Pyridoxine <=> ADP + Pyridoxine phosphate (R01909, EC 2.7.1.35). Catalysed by pyridoxine kinase: I4Q40_06985.
  L-Cysteine => [Enzyme]-S-sulfanylcysteine. [Enzyme]-cysteine + L-Cysteine <=> [Enzyme]-S-sulfanylcysteine + L-Alanine (R07460, EC 2.8.1.7). Catalysed by cysteine desulfurase: I4Q40_02795, I4Q40_10320.
  Octanoic acid => [Lipoyl-carrier protein E2]-N6-octanoyl-L-lysine. ATP + Octanoic acid + Lipoyl-carrier protein E2 <=> [Lipoyl-carrier protein E2]-N6-octanoyl-L-lysine + AMP + Diphosphate (R12429, EC 6.3.1.20). Catalysed by lipoate---protein ligase: I4Q40_09995.
  7,8-Dihydrobiopterin => Tetrahydrobiopterin. Tetrahydrobiopterin + NADP+ <=> 7,8-Dihydrobiopterin + NADPH + H+ (R11765, EC 1.5.1.3). Catalysed by dihydrofolate reductase: I4Q40_05025, I4Q40_08225.
  THF-polyglutamate <=> THF-polyglutamate. ATP + THF-polyglutamate(n) + L-Glutamate <=> ADP + Orthophosphate + THF-polyglutamate(n+1) (R04241, EC 6.3.2.17). Catalysed by dihydrofolate synthase / folylpolyglutamate synthase: I4Q40_10300.

Modules complete in this genome
  Riboflavin biosynthesis, plants and bacteria, GTP => riboflavin/FMN/FAD (M00125)
  Adenine ribonucleotide biosynthesis, IMP => ADP,ATP (M00049)
  Pyrimidine ribonucleotide biosynthesis, UMP => UDP/UTP,CDP/CTP (M00052)
  C1-unit interconversion, prokaryotes (M00140)
  Coenzyme A biosynthesis, pantothenate => CoA (M00120)
